L-lysine degradation XI (mammalian) in an organism or community that the file does not name
Subsystem of Leptolyngbya_sp.O-77 (paromita98/RECONSTRUCTION-OF-GENOME-SCALE-METABOLIC-MODEL), a genome-scale metabolic model of an organism or community that the file does not name. It holds 6 reactions and 2 genes.

1. N6-(L-1,3-Dicarboxypropyl)-L-lysine:NADP+ oxidoreductase (L-lysine-forming) (rxn00511_c0), EC 1.5.1.8
   H2O + NADP + Saccharopine ⇌ H+ + 2-Oxoglutarate + NADPH + L-Lysine  (cytosol)
   Genes: NZ_AP017367_1_4378289_4379476

2. L-2-Aminoadipate:2-oxoglutarate aminotransferase (rxn01423_c0), EC 2.6.1.39
   2-Oxoglutarate + L-2-Aminoadipate ⇌ L-Glutamate + 2-Oxoadipate  (cytosol)
   Genes: NZ_AP017367_1_1030389_1029223

3. N6-(L-1,3-Dicarboxypropyl)-L-lysine:NAD+ oxidoreductase (rxn01662_c0), EC 1.5.1.9
   H2O + NAD + Saccharopine ⇌ H+ + L-Glutamate + NADH + 2-Aminoadipate 6-semialdehyde  (cytosol)
   Genes: NZ_AP017367_1_4378289_4379476

4. L-2-Aminoadipate-6-semialdehyde:NAD+ 6-oxidoreductase (rxn02226_c0), EC 1.2.1.31
   H2O + NAD + 2-Aminoadipate 6-semialdehyde ⇌ 2 H+ + NADH + L-2-Aminoadipate  (cytosol)

5. L-2-Aminoadipate-6-semialdehyde:NADP+ 6-oxidoreductase (rxn02227_c0), EC 1.2.1.31
   H2O + NADP + 2-Aminoadipate 6-semialdehyde ⇌ 2 H+ + NADPH + L-2-Aminoadipate  (cytosol)

6. L-2-Aminoadipate-6-semialdehyde:NAD(P)+ 6-oxidoreductase (rxn02224_c0), EC 1.2.1.31
   PPi + alpha-Aminoadipoyl-C6-AMP → ATP + L-2-Aminoadipate  (cytosol)